Glycolysis / gluconeogenesis in Saccharomyces cerevisiae S288C
Subsystem of Model Exported from COBRA Toolbox (hongzhonglu/yeast_GEM_multi_omics_analysis), a genome-scale metabolic model of Saccharomyces cerevisiae S288C. It holds 26 reactions and 42 genes.

1. mitochondrial alcohol dehydrogenase (r_0165)
   acetaldehyde + H+ + NADH -> ethanol + NAD  (cytoplasm)
   Genes: ADH4 or ADH3

2. aldehyde dehydrogenase (acetylaldehyde, NAD) (r_0174)
   acetaldehyde + H2O + NAD -> acetate + 2 H+ + NADH  (cytoplasm)
   Genes: ALD4

3. D-fructose 1-phosphate D-glyceraldehyde-3-phosphate-lyase (r_0322)
   D-fructose 1-phosphate <-> D-glyceraldehyde + dihydroxyacetone phosphate  (cytoplasm)
   Genes: FBA1

4. fructose-bisphosphate aldolase (r_0450)
   D-fructose 1,6-bisphosphate <-> dihydroxyacetone phosphate + glyceraldehyde 3-phosphate  (cytoplasm)
   Genes: FBA1

5. sedoheptulose 1,7-bisphosphate D-glyceraldehyde-3-phosphate-lyase (r_0990)
   sedoheptulose 1,7-bisphosphate <-> D-erythrose 4-phosphate + dihydroxyacetone phosphate  (cytoplasm)
   Genes: FBA1

6. triose-phosphate isomerase (r_1054)
   dihydroxyacetone phosphate <-> glyceraldehyde 3-phosphate  (cytoplasm)
   Genes: TPI1

7. glyceraldehyde-3-phosphate dehydrogenase (r_0486)
   glyceraldehyde 3-phosphate + NAD + phosphate <-> 1,3-bisphospho-D-glycerate + H+ + NADH  (cytoplasm)
   Genes: TDH3 or TDH1 or TDH2

8. diphosphoglyceromutase (r_0356)
   1,3-bisphospho-D-glycerate <-> 2,3-bisphospho-D-glyceric acid + H+  (cytoplasm)
   Genes: GPM1

9. phosphoglycerate kinase (r_0892)
   1,3-bisphospho-D-glycerate + ADP <-> 3-phosphonato-D-glycerate(3-) + ATP  (cytoplasm)
   Genes: PGK1

10. phosphoglycerate mutase (r_0893)
   3-phosphonato-D-glycerate(3-) <-> 2-phospho-D-glyceric acid  (cytoplasm)
   Genes: YOR283W or GPM1

11. enolase (r_0366)
   2-phospho-D-glyceric acid <-> H2O + phosphoenolpyruvate  (cytoplasm)
   Genes: ERR2 or ENO1 or ENO2 or ERR3 or ERR1

12. pyruvate kinase (r_0962)
   ADP + H+ + phosphoenolpyruvate -> ATP + pyruvate  (cytoplasm)
   Genes: CDC19 or PYK2

13. pyruvate decarboxylase (r_0959)
   H+ + pyruvate -> acetaldehyde + CO2  (cytoplasm)
   Genes: PDC6 or PDC1 or PDC5

14. aldehyde dehydrogenase (acetaldehyde, NADP) (r_0173)
   acetaldehyde + H2O + NADP(+) -> acetate + 2 H+ + NADPH  (cytoplasm)
   Genes: ALD6

15. pyruvate decarboxylase (acetoin-forming) (r_0960)
   acetaldehyde + H+ + pyruvate -> (R)-acetoin + CO2  (cytoplasm)
   Genes: PDC6 or PDC1 or PDC5

16. alcohol dehydrogenase, (acetaldehyde to ethanol) (r_2115)
   acetaldehyde + H+ + NADH -> ethanol + NAD  (cytoplasm)
   Genes: ADH5 or ADH1

17. acetaldehyde dehydrogenase (r_2116)
   acetaldehyde + H2O + NAD -> acetate + 2 H+ + NADH  (cytoplasm)
   Genes: HFD1 or ALD2 or ALD5 or ALD4
   Note: MetaNetX ID curated (PR #220) | KEGG ID curated (PR #220) | model.S(601,851) curated (PR #222)

18. hexokinase (D-fructose:ATP) (r_0533)
   ATP + D-fructose -> ADP + D-fructose 6-phosphate + H+  (cytoplasm)
   Genes: NGK1 or HXK1 or HXK2

19. glucose-6-phosphate isomerase (r_0467)
   D-glucose 6-phosphate <-> D-fructose 6-phosphate  (cytoplasm)
   Genes: PGI1
   Note: alternative MetaNetX ID MNXR130328 (PR #220)

20. phosphofructokinase (r_0886)
   ATP + D-fructose 6-phosphate -> ADP + D-fructose 1,6-bisphosphate + H+  (cytoplasm)
   Genes: PFK1 and PFK2

21. hexokinase (D-glucose:ATP) (r_0534)
   ATP + D-glucose -> ADP + D-glucose 6-phosphate + H+  (cytoplasm)
   Genes: NGK1 or GLK1 or HXK1 or HXK2 or EMI2

22. hexokinase (D-mannose:ATP) (r_0535)
   ATP + D-mannose -> ADP + D-mannose 6-phosphate + H+  (cytoplasm)
   Genes: NGK1 or HXK1 or HXK2

23. pyruvate dehydrogenase (r_0961)
   CoA + NAD + pyruvate -> acetyl-CoA + CO2 + NADH  (cytoplasm)
   Genes: PDB1 and PDA1 and LPD1 and PDX1 and LAT1

24. alpha-D-Glucose 6-phosphate ketol-isomerase (r_4288)
   alpha-D-Glucose 6-phosphate <-> beta-D-Glucose 6-phosphate  (cytoplasm)
   Genes: YMR099C
   Note: added after new annotation (PR #142)

25. phosphofructokinase (s7p) (r_0887)
   ATP + sedoheptulose 7-phosphate -> ADP + H+ + sedoheptulose 1,7-bisphosphate  (cytoplasm)
   Genes: PFK1 and PFK2

26. sedoheptulose bisphosphatase (r_2126)
   H2O + sedoheptulose 1,7-bisphosphate -> phosphate + sedoheptulose 7-phosphate  (cytoplasm)
   Genes: SHB17
   Note: model.S(610,855) curated (PR #222)

Genes: ADH4, ADH3, ALD6, ALD4, FBA1, GPM1, ERR2, ENO1, ENO2, ERR3, ERR1, PGI1, TDH3, TDH1, TDH2, NGK1, HXK1, HXK2, GLK1, EMI2, PFK1, PFK2, PGK1, YOR283W, PDC6, PDC1, PDC5, PDB1, PDA1, LPD1, PDX1, LAT1, CDC19, PYK2, TPI1, ADH5, ADH1, HFD1, ALD2, ALD5, SHB17, YMR099C